Inositol phosphate metabolism in an organism or community that the file does not name
Subsystem of SRR9205559.asm1 (Gibbons-Lab/2021_microbiome_course_data), a genome-scale metabolic model of an organism or community that the file does not name. It holds 3 reactions and 3 genes.
The model file names no subsystems; reactions are grouped by the subsystem or pathway that their identifiers have in BiGG, VMH, KEGG or MetaCyc, so a group may be only a fragment of its pathway.

reaction | equation | compartment | EC | gene rule | PMID
Myo Inositol 1 phosphate synthase | D-Glucose 6-phosphate → 1D-myo-Inositol 1-phosphate | cytosol | 5.5.1.4 | k141_19_39 or k141_97_13 | -
1D-myo-inositol-3-phosphate lyase (isomerizing) | D-Glucose 6-phosphate ⇌ 1D-myo-Inositol 3-phosphate | cytosol | 5.5.1.4 | k141_19_39 | -
1D-myo-Inositol 3-phosphate phosphohydrolase | H2O + 1D-myo-Inositol 3-phosphate → Myo-Inositol + Phosphate | cytosol | 3.1.3.25 | k141_7_83 | -